One subsystem of Lactobacillus johnsonii strain DPPM (Tjmoutinho/Lactobacillus), a genome-scale metabolic model of Lactobacillus johnsonii: 6 reactions and 3 genes.
The model file names no subsystems; reactions are grouped by the subsystem or pathway that their identifiers have in BiGG, VMH, KEGG or MetaCyc, so a group may be only a fragment of its pathway.

1. GTP 8,9-hydrolase, EC 3.5.4.16
   H2O + GTP -> Formamidopyrimidine nucleoside triphosphate  (cytosol)
   Genes: 33959_._354_._peg_._195

2. formamidopyrimidine nucleoside triphosphate amidohydrolase, EC 3.5.4.16
   H2O + Formamidopyrimidine nucleoside triphosphate <-> Formate + H+ + 2,5-Diaminopyrimidine nucleoside triphosphate  (cytosol)
   Genes: 33959_._354_._peg_._195

3. 2,5-Diaminopyrimidine nucleoside triphosphate mutase, EC 3.5.4.16
   2,5-Diaminopyrimidine nucleoside triphosphate <-> 2,5-Diamino-6-(5'-triphosphoryl-3',4'-trihydroxy-2'-oxopentyl)- amino-4-oxopyrimidine  (cytosol)
   Genes: 33959_._354_._peg_._195

4. 2-Amino-4-hydroxy-6-(erythro-1,2,3-trihydroxypropyl) dihydropteridine triphosphate hydrolase, EC 3.5.4.16
   2,5-Diamino-6-(5'-triphosphoryl-3',4'-trihydroxy-2'-oxopentyl)- amino-4-oxopyrimidine -> H2O + 7,8-Dihydroneopterin 3'-triphosphate  (cytosol)
   Genes: 33959_._354_._peg_._195

5. 7,8-dihydropteroate:L-glutamate ligase (ADP-forming), EC 6.3.2.12, 6.3.2.17
   ATP + L-Glutamate + Dihydropteroate -> ADP + Phosphate + H+ + Dihydrofolate  (cytosol)
   Genes: (33959_._354_._peg_._1036 or 33959_._354_._peg_._1037) and (33959_._354_._peg_._1036 or 33959_._354_._peg_._1037)

6. Tetrahydrofolate:L-glutamate gamma-ligase (ADP-forming), EC 6.3.2.17
   ATP + L-Glutamate + Tetrahydrofolate -> ADP + Phosphate + H+ + THF-L-glutamate  (cytosol)
   Genes: (33959_._354_._peg_._1036 or 33959_._354_._peg_._1037) and (33959_._354_._peg_._1036 or 33959_._354_._peg_._1037)

Genes: 33959_._354_._peg_._195, 33959_._354_._peg_._1036, 33959_._354_._peg_._1037

Subsystem: Folate biosynthesis